A KEGG organism pathway
Organism: Mercurialis annua (annual mercury) (Eukaryotes > Plants > Eudicots > Spurge family)
The steps and any description are KEGG's general ones. This genome's genes are matched to them by orthology.
Only part of this genome's gene assignments is listed here. (part 5 of 12)

[Reaction sequence 68]
2. Dihydrokaempferol <=> cis-3,4-Leucopelargonidin. cis-3,4-Leucopelargonidin + NADP+ <=> Dihydrokaempferol + NADPH + H+ (R03123, EC 1.1.1.219). Catalysed by bifunctional dihydroflavonol 4-reductase/flavanone 4-reductase: 126677385.
3. cis-3,4-Leucopelargonidin <=> Pelargonidin. cis-3,4-Leucopelargonidin + 2-Oxoglutarate + Oxygen <=> Pelargonidin + Succinate + CO2 + 2 H2O (R04276, EC 1.14.20.4). Catalysed by anthocyanidin synthase: 126678744.

[Reaction sequence 69]
1. L-Glutamate <=> L-Glutamyl 5-phosphate. ATP + L-Glutamate <=> ADP + L-Glutamyl 5-phosphate (R00239, EC 2.7.2.11). Catalysed by delta-1-pyrroline-5-carboxylate synthetase: 126660416.
2. L-Glutamyl 5-phosphate <=> L-Glutamate 5-semialdehyde. L-Glutamate 5-semialdehyde + Orthophosphate + NADP+ <=> L-Glutamyl 5-phosphate + NADPH + H+ (R03313, EC 1.2.1.41). Catalysed by delta-1-pyrroline-5-carboxylate synthetase: 126660416.
3. L-Glutamate 5-semialdehyde <=> (S)-1-Pyrroline-5-carboxylate. L-Glutamate 5-semialdehyde <=> (S)-1-Pyrroline-5-carboxylate + H2O (R03314). Non-enzymatic.
4. (S)-1-Pyrroline-5-carboxylate <=> L-Proline. Reaction R01251 (126677890), as in step 3 of reaction sequence 58.

[Reaction sequence 70]
1. Triacylglycerol <=> 1,2-Diacyl-sn-glycerol. Triacylglycerol + H2O <=> 1,2-Diacyl-sn-glycerol + Fatty acid (R02250, EC 3.1.1.3). Catalysed by TAG lipase / steryl ester hydrolase / phospholipase A2 / LPA acyltransferase: 126677477.
2. 1,2-Diacyl-sn-glycerol <=> 1-Acylglycerol. 1,2-Diacyl-sn-glycerol + H2O <=> 1-Acylglycerol + Fatty acid (R02687, EC 3.1.1.3). Catalysed by TAG lipase / steryl ester hydrolase / phospholipase A2 / LPA acyltransferase: 126677477.
3. 1-Acylglycerol <=> Glycerol. 1-Acylglycerol + H2O <=> Glycerol + Fatty acid (R01351, EC 3.1.1.23). Catalysed by acylglycerol lipase: 126669097, 126673084, 126674386, 126679198.

[Reaction sequence 71]
1. Choline <=> Betaine aldehyde. Choline + Oxygen + 2 Reduced ferredoxin + 2 H+ <=> Betaine aldehyde + 2 H2O + 2 Oxidized ferredoxin (R07409, EC 1.14.15.7). Catalysed by choline monooxygenase: 126668777.
2. Betaine aldehyde <=> Betaine. Betaine aldehyde + NAD+ + H2O <=> Betaine + NADH + 2 H+ (R02565, EC 1.2.1.8). Catalysed by betaine-aldehyde dehydrogenase: 126673800; aldehyde dehydrogenase family 7 member A1: 126682159. Alternatively: Betaine aldehyde + NADP+ + H2O <=> Betaine + NADPH + 2 H+ (R02566, EC 1.2.1.8). Catalysed by betaine-aldehyde dehydrogenase: 126673800; aldehyde dehydrogenase family 7 member A1: 126682159.

[Reaction sequence 72]
1. Nitrate <=> Nitrite. Nitrite + NAD+ + H2O <=> Nitrate + NADH + H+ (R00794, EC 1.7.1.1, 1.7.1.2). Catalysed by nitrate reductase (NAD(P)H): 126681606. Alternatively: Nitrite + NADP+ + H2O <=> Nitrate + NADPH + H+ (R00796, EC 1.7.1.2, 1.7.1.3). Catalysed by nitrate reductase (NAD(P)H): 126681606.
2. Nitrite <=> Ammonia. Ammonia + 2 H2O + 6 Oxidized ferredoxin <=> Nitrite + 6 Reduced ferredoxin + 6 H+ (R00790, EC 1.7.7.1). Catalysed by ferredoxin-nitrite reductase: 126660626.

[Reaction sequence 73]
1. Pectin <=> Pectate. Pectin + n H2O <=> n Methanol + Pectate (R02362, EC 3.1.1.11). Catalysed by pectinesterase: 126653789, 126656536, 126656537, 126657243, 126659628, 126660646, 126661915, 126666978, 126667334, 126667775, 126667791, 126667798, 126669037, 126669038, 126669039, 126669739, 126670227, 126670686, 126671360, 126671447, 126672345, 126674463, 126674501, 126677746, 126678696, 126678697, 126678898, 126680664, 126682952, 126685822, 126686064, 126686566, 126686567, 130014658, 130014705.
2. Pectate <=> Digalacturonate. Pectate + H2O <=> Digalacturonate + Pectate (R02360, EC 3.2.1.15). Catalysed by polygalacturonase: 126653426, 126654041, 126661077, 126670024, 126670542, 126674338, 126677055, 126678610, 126679133, 126681397, 126681399, 126686253, 126686293, 126686304, 126687382, 126687504, 126687505, 126688303.
3. Digalacturonate <=> D-Galacturonate. Digalacturonate + H2O <=> 2 D-Galacturonate (R07413, EC 3.2.1.67). Catalysed by galacturan 1,4-alpha-galacturonidase: 126654783, 126655500, 126655501, 126656720, 126667162, 126668160, 126676446, 126678584, 126678630, 126682327, 126686981, 126686984, 126686985, 126686986, 126686987, 126687872.

[Reaction sequence 74]
1. Ethanolamine <=> Ethanolamine phosphate. ATP + Ethanolamine <=> ADP + Ethanolamine phosphate (R01468, EC 2.7.1.82). Catalysed by ethanolamine kinase: 126664933; choline/ethanolamine kinase: 126665034, 126680868.
2. Ethanolamine phosphate <=> CDP-ethanolamine. CTP + Ethanolamine phosphate <=> Diphosphate + CDP-ethanolamine (R02038, EC 2.7.7.14). Catalysed by ethanolamine-phosphate cytidylyltransferase: 126664750, 126669515.
3. CDP-ethanolamine <=> Phosphatidylethanolamine. CDP-ethanolamine + 1,2-Diacyl-sn-glycerol <=> CMP + Phosphatidylethanolamine (R02057, EC 2.7.8.1). Catalysed by ethanolaminephosphotransferase: 126673770.

[Reaction sequence 75]
1. Carbamoyl phosphate + L-Ornithine <=> L-Citrulline. Carbamoyl phosphate + L-Ornithine <=> Orthophosphate + L-Citrulline (R01398, EC 2.1.3.3). Catalysed by ornithine carbamoyltransferase: 126665399.
2. L-Citrulline + L-Aspartate <=> N-(L-Arginino)succinate. ATP + L-Citrulline + L-Aspartate <=> AMP + Diphosphate + N-(L-Arginino)succinate (R01954, EC 6.3.4.5). Catalysed by argininosuccinate synthase: 126686720.
3. N-(L-Arginino)succinate <=> L-Arginine + Fumarate. N-(L-Arginino)succinate <=> Fumarate + L-Arginine (R01086, EC 4.3.2.1). Catalysed by argininosuccinate lyase: 126664870.

[Reaction sequence 76]
1. UDP-glucose <=> UDP-glucuronate. UDP-glucose + H2O + 2 NAD+ <=> UDP-glucuronate + 2 NADH + 2 H+ (R00286, EC 1.1.1.22). Catalysed by UDPglucose 6-dehydrogenase: 126654135, 126677546, 126687362.
2. UDP-glucuronate <=> UDP-D-xylose. UDP-glucuronate <=> UDP-D-xylose + CO2 (R01384, EC 4.1.1.35). Catalysed by UDP-glucuronate decarboxylase: 126661111, 126662193, 126665473, 126687060; UDP-apiose/xylose synthase: 126655848.
3. UDP-D-xylose <=> UDP-L-arabinose. UDP-L-arabinose <=> UDP-D-xylose (R01473, EC 5.1.3.5). Catalysed by UDP-arabinose 4-epimerase: 126673944.

[Reaction sequence 77]
1. D-Glucose 1-phosphate <=> UDP-glucose. Reaction R00289 (126673573, 126677523, 126673921, 126676147, 126659917), as in step 1 of reaction sequence 45.
2. UDP-glucose <=> UDP-6-sulfoquinovose. UDP-glucose + Sulfite <=> UDP-6-sulfoquinovose + H2O (R05775, EC 3.13.1.1). Catalysed by UDP-sulfoquinovose synthase: 126668983.
3. UDP-6-sulfoquinovose + 1,2-Diacyl-sn-glycerol <=> Sulfoquinovosyldiacylglycerol. UDP-6-sulfoquinovose + 1,2-Diacyl-sn-glycerol <=> Sulfoquinovosyldiacylglycerol + UDP (R06867). Catalysed by sulfoquinovosyltransferase: 126663425.

[Reaction sequence 78]
1. UDP-glucose <=> UDP-4-dehydro-6-deoxy-D-glucose. UDP-glucose <=> UDP-4-dehydro-6-deoxy-D-glucose + H2O (R00293, EC 4.2.1.76). Catalysed by UDP-glucose 4,6-dehydratase: 126667837, 126682096.
2. UDP-4-dehydro-6-deoxy-D-glucose <=> UDP-4-keto-rhamnose (R08704, EC 1.1.1.-, 5.1.3.-). Catalysed by 3,5-epimerase/4-reductase: 126677960.
3. UDP-4-keto-rhamnose <=> UDP-L-rhamnose. UDP-4-keto-rhamnose + NADPH + H+ <=> UDP-L-rhamnose + NADP+ (R08705, EC 1.1.1.-). Catalysed by 3,5-epimerase/4-reductase: 126677960.

[Reaction sequence 79]
1. myo-Inositol <=> D-Glucuronate. myo-Inositol + Oxygen <=> D-Glucuronate + H2O (R01184, EC 1.13.99.1). Catalysed by inositol oxygenase: 126666746, 126680594.
2. D-Glucuronate <=> D-Glucuronate 1-phosphate. ATP + D-Glucuronate <=> ADP + D-Glucuronate 1-phosphate (R01476, EC 2.7.1.43). Catalysed by glucuronokinase: 126675442.
3. D-Glucuronate 1-phosphate <=> UDP-glucuronate. UTP + D-Glucuronate 1-phosphate <=> Diphosphate + UDP-glucuronate (R01381, EC 2.7.7.64). Catalysed by UDP-sugar pyrophosphorylase: 126673921, 126676147.

[Reaction sequence 80]
1. Sulfate <=> Adenylyl sulfate. ATP + Sulfate <=> Diphosphate + Adenylyl sulfate (R00529, EC 2.7.7.4). Catalysed by 3'-phosphoadenosine 5'-phosphosulfate synthase: 126664589, 126668068.
2. Adenylyl sulfate <=> Sulfite. AMP + Sulfite + Glutathione disulfide <=> Adenylyl sulfate + 2 Glutathione (R05717, EC 1.8.4.9). Catalysed by adenylyl-sulfate reductase (glutathione): 126664476.
3. Sulfite <=> Hydrogen sulfide. Hydrogen sulfide + 6 Oxidized ferredoxin + 3 H2O <=> Sulfite + 6 Reduced ferredoxin + 6 H+ (R00859, EC 1.8.7.1). Catalysed by sulfite reductase (ferredoxin): 126673406.

[Reaction sequence 81]
1. L-Serine <=> O-Acetyl-L-serine. L-Serine + Acetyl-CoA <=> O-Acetyl-L-serine + CoA (R00586, EC 2.3.1.30). Catalysed by serine O-acetyltransferase: 126670104, 126670275, 126672379, 126676954.
2. O-Acetyl-L-serine + Hydrogen sulfide <=> L-Cysteine. O-Acetyl-L-serine + Hydrogen sulfide <=> L-Cysteine + Acetate (R00897, EC 2.5.1.47). Catalysed by cysteine synthase: 126661928, 126670221, 126670462, 126673216, 126673218, 126673220, 126673221, 126673223, 126673224, 126673225, 126686823, 130014492; L-3-cyanoalanine synthase/ cysteine synthase: 126686745.

[Reaction sequence 82]
1. L-Arginine <=> L-Ornithine. L-Arginine + H2O <=> L-Ornithine + Urea (R00551, EC 3.5.3.1). Catalysed by arginase: 126660386, 126660387.
2. L-Ornithine <=> Putrescine. L-Ornithine <=> Putrescine + CO2 (R00670, EC 4.1.1.17). Catalysed by ornithine decarboxylase: 126655770, 126655771, 126659513, 126659856, 126679507, 126682431, 130014874.

[Reaction sequence 83]
1. L-Glutamate <=> gamma-L-Glutamyl-L-cysteine. ATP + L-Glutamate + L-Cysteine <=> ADP + Orthophosphate + gamma-L-Glutamyl-L-cysteine (R00894, EC 6.3.2.2). Catalysed by glutamate---cysteine ligase: 126677381.
2. gamma-L-Glutamyl-L-cysteine <=> Glutathione. ATP + gamma-L-Glutamyl-L-cysteine + Glycine <=> ADP + Orthophosphate + Glutathione (R00497, EC 6.3.2.3). Catalysed by glutathione synthase: 126671803.

[Reaction sequence 84]
1. Sphingosine <=> Sphingosine 1-phosphate. Sphingosine + ATP <=> Sphingosine 1-phosphate + ADP (R01926, EC 2.7.1.91). Catalysed by sphingosine kinase: 126665602.
2. Sphingosine 1-phosphate <=> Ethanolamine phosphate. Sphingosine 1-phosphate <=> Ethanolamine phosphate + Hexadecenal (R06516, EC 4.1.2.27). Catalysed by sphinganine-1-phosphate aldolase: 126655244, 130014774.

[Reaction sequence 85]
1. Homogentisate + all-trans-Nonaprenyl diphosphate <=> 2-Methyl-6-solanyl-1,4-benzoquinol. Homogentisate + all-trans-Nonaprenyl diphosphate <=> 2-Methyl-6-solanyl-1,4-benzoquinol + Diphosphate + CO2 (R08782, EC 2.5.1.117). Catalysed by homogentisate solanesyltransferase: 126677068.
2. 2-Methyl-6-solanyl-1,4-benzoquinol <=> Plastoquinol-9. S-Adenosyl-L-methionine + 2-Methyl-6-solanyl-1,4-benzoquinol <=> S-Adenosyl-L-homocysteine + Plastoquinol-9 (R10709, EC 2.1.1.295). Catalysed by MPBQ/MSBQ methyltransferase: 126667630, 126671211, 126686231.

[Reaction sequence 86]
1. L-Arabinose <=> beta-L-Arabinose 1-phosphate. ATP + L-Arabinose <=> ADP + beta-L-Arabinose 1-phosphate (R01754, EC 2.7.1.46). Catalysed by L-arabinokinase: 126667687, 126673564.
2. beta-L-Arabinose 1-phosphate <=> UDP-L-arabinose. UTP + beta-L-Arabinose 1-phosphate <=> Diphosphate + UDP-L-arabinose (R03077, EC 2.7.7.64). Catalysed by UDP-sugar pyrophosphorylase: 126673921, 126676147.

[Reaction sequence 87]
1. GDP-mannose <=> GDP-4-dehydro-6-deoxy-D-mannose. GDP-mannose <=> GDP-4-dehydro-6-deoxy-D-mannose + H2O (R00888, EC 4.2.1.47). Catalysed by GDPmannose 4,6-dehydratase: 126676921, 126676922, 126682836.
2. GDP-4-dehydro-6-deoxy-D-mannose <=> GDP-L-fucose. GDP-L-fucose + NADP+ <=> GDP-4-dehydro-6-deoxy-D-mannose + NADPH + H+ (R05692, EC 1.1.1.271). Catalysed by GDP-L-fucose synthase: 126654911.

[Reaction sequence 88]
1. L-Fucose <=> L-Fucose 1-phosphate. ATP + L-Fucose <=> ADP + L-Fucose 1-phosphate (R03161, EC 2.7.1.52). Catalysed by fucokinase / fucose-1-phosphate guanylyltransferase: 126686956.
2. L-Fucose 1-phosphate <=> GDP-L-fucose. GTP + L-Fucose 1-phosphate <=> Diphosphate + GDP-L-fucose (R01951, EC 2.7.7.30). Catalysed by fucokinase / fucose-1-phosphate guanylyltransferase: 126686956.

[Reaction sequence 89 (genes listed for only part of it)]
1. (S)-2,3-Epoxysqualene <=> Cycloartenol (R03200, EC 5.4.99.8). Catalysed by cycloartenol synthase: 126662299, 126667944, 126674163.
2. Cycloartenol <=> 24-Methylidenecycloartanol. Cycloartenol + S-Adenosyl-L-methionine <=> 24-Methylidenecycloartanol + S-Adenosyl-L-homocysteine (R07481, EC 2.1.1.41). Catalysed by sterol 24-C-methyltransferase: 126661270.
3. 24-Methylidenecycloartanol <=> 3beta-Hydroxy-4beta,14alpha-dimethyl-9beta,19-cyclo-5alpha-ergost-24(24(1))-en-4alpha-carboxylate. 24-Methylidenecycloartanol + 6 Ferrocytochrome b5 + 3 Oxygen + 6 H+ <=> 3beta-Hydroxy-4beta,14alpha-dimethyl-9beta,19-cyclo-5alpha-ergost-24(24(1))-en-4alpha-carboxylate + 6 Ferricytochrome b5 + 4 H2O (R12377, EC 1.14.18.10). Catalysed by plant 4,4-dimethylsterol C-4alpha-methyl-monooxygenase: 126679082, 126687043, 130015667.
4. 3beta-Hydroxy-4beta,14alpha-dimethyl-9beta,19-cyclo-5alpha-ergost-24(24(1))-en-4alpha-carboxylate <=> Cycloeucalenone. 3beta-Hydroxy-4beta,14alpha-dimethyl-9beta,19-cyclo-5alpha-ergost-24(24(1))-en-4alpha-carboxylate + NAD+ <=> Cycloeucalenone + NADH + CO2 + H+ (R12371, EC 1.1.1.418). Catalysed by plant 3beta-hydroxysteroid-4alpha-carboxylate 3-dehydrogenase: 126664778, 126669693.
5. Cycloeucalenone <=> Cycloeucalenol. Reaction R12399.
6. Cycloeucalenol <=> Obtusifoliol (R03775, EC 5.5.1.9). Catalysed by cycloeucalenol cycloisomerase: 126673059, 126673060.
7. Obtusifoliol <=> 4alpha-Methyl-5alpha-ergosta-8,14,24(28)-trien-3beta-ol. Obtusifoliol + 3 [Reduced NADPH---hemoprotein reductase] + 3 Oxygen <=> 4alpha-Methyl-5alpha-ergosta-8,14,24(28)-trien-3beta-ol + Formate + 3 [Oxidized NADPH---hemoprotein reductase] + 4 H2O (R05731, EC 1.14.14.154). Catalysed by sterol 14alpha-demethylase: 126673746.
8. 4alpha-Methyl-5alpha-ergosta-8,14,24(28)-trien-3beta-ol <=> 4alpha-Methylfecosterol. 4alpha-Methyl-5alpha-ergosta-8,14,24(28)-trien-3beta-ol + NADPH + H+ <=> 4alpha-Methylfecosterol + NADP+ (R07483, EC 1.3.1.70). Catalysed by Delta14-sterol reductase: 126679213.
9. 4alpha-Methylfecosterol <=> 24-Methylenelophenol (R07484, EC 5.3.3.5). Catalysed by cholestenol Delta-isomerase: 126674521.
10. 24-Methylenelophenol <=> 24-Ethylidenelophenol. S-Adenosyl-L-methionine + 24-Methylenelophenol <=> S-Adenosyl-L-homocysteine + 24-Ethylidenelophenol (R05776, EC 2.1.1.143). Catalysed by 24-methylenesterol C-methyltransferase: 126664210.
11. 24-Ethylidenelophenol <=> 4alpha-Carboxy-stigmasta-7,24(24(1))-dien-3beta-ol. 24-Ethylidenelophenol + 6 Ferrocytochrome b5 + 3 Oxygen + 6 H+ <=> 4alpha-Carboxy-stigmasta-7,24(24(1))-dien-3beta-ol + 6 Ferricytochrome b5 + 4 H2O (R12379, EC 1.14.18.11). Catalysed by plant 4alpha-monomethylsterol monooxygenase: 126688239.
12. 4alpha-Carboxy-stigmasta-7,24(24(1))-dien-3beta-ol <=> Avenastenone. 4alpha-Carboxy-stigmasta-7,24(24(1))-dien-3beta-ol + NAD+ <=> Avenastenone + NADH + CO2 + H+ (R12376, EC 1.1.1.418). Catalysed by plant 3beta-hydroxysteroid-4alpha-carboxylate 3-dehydrogenase: 126664778, 126669693.
13. Avenastenone <=> Delta7-Avenasterol. Reaction R12401.
14. Delta7-Avenasterol <=> 5-Dehydroavenasterol. Delta7-Avenasterol + 2 Ferrocytochrome b5 + Oxygen + 2 H+ <=> 5-Dehydroavenasterol + 2 Ferricytochrome b5 + 2 H2O (R07486, EC 1.14.19.20). Catalysed by Delta7-sterol 5-desaturase: 126678884.
15. 5-Dehydroavenasterol <=> Isofucosterol. Reaction R07487.
16. Isofucosterol <=> beta-Sitosterol. Isofucosterol + NADPH + H+ <=> beta-Sitosterol + NADP+ (R07488, EC 1.3.1.-). Catalysed by Delta24-sterol reductase: 126679904, 126679905.
17. From the product of step 9: 24-Methylenelophenol <=> 3beta-Hydroxyergosta-7,24(24(1))-dien-4alpha-carboxylate. 24-Methylenelophenol + 6 Ferrocytochrome b5 + 3 Oxygen + 6 H+ <=> 3beta-Hydroxyergosta-7,24(24(1))-dien-4alpha-carboxylate + 6 Ferricytochrome b5 + 4 H2O (R12378, EC 1.14.18.11). Catalysed by plant 4alpha-monomethylsterol monooxygenase: 126688239.
18. 3beta-Hydroxyergosta-7,24(24(1))-dien-4alpha-carboxylate <=> Episterone. 3beta-Hydroxyergosta-7,24(24(1))-dien-4alpha-carboxylate + NAD+ <=> Episterone + NADH + CO2 + H+ (R12375, EC 1.1.1.418). Catalysed by plant 3beta-hydroxysteroid-4alpha-carboxylate 3-dehydrogenase: 126664778, 126669693.
19. Episterone <=> Episterol. Reaction R12400.
20. Episterol <=> 5-Dehydroepisterol. Episterol + 2 Ferrocytochrome b5 + Oxygen + 2 H+ <=> 5-Dehydroepisterol + 2 Ferricytochrome b5 + 2 H2O (R07491, EC 1.14.19.20). Catalysed by Delta7-sterol 5-desaturase: 126678884.
21. 5-Dehydroepisterol <=> 24-Methylenecholesterol. Reaction R07492.
22. 24-Methylenecholesterol <=> Campesterol. 24-Methylenecholesterol + NADPH + H+ <=> Campesterol + NADP+ (R07493, EC 1.3.1.-). Catalysed by Delta24-sterol reductase: 126679904, 126679905.

[Reaction sequence 90]
1. Acetyl-CoA + Oxaloacetate <=> Citrate. Reaction R00351 (126671789, 126678181), as in step 1 of reaction sequence 22.
2. Citrate <=> Isocitrate. Reaction R01325 (126654519, 126669437, 126679026), as in step 2 of reaction sequence 22. Then: Reaction R01900 (126654519, 126669437, 126679026), as in step 2 of reaction sequence 22. Alternatively: Reaction R01324 (126654519, 126669437, 126679026), as in step 2 of reaction sequence 22.
3. Isocitrate <=> 2-Oxoglutarate. Reaction R01899 (126674334, 126676650, 126681294), as in step 3 of reaction sequence 22. Then: Reaction R00268 (126674334, 126676650, 126681294), as in step 3 of reaction sequence 22. Alternatively: Reaction R00267 (126674334, 126676650, 126681294), as in step 3 of reaction sequence 22. Alternatively: Reaction R00709 (126680112, 126682439), as in step 3 of reaction sequence 22.
4. 2-Oxoglutarate + Enzyme N6-(lipoyl)lysine => [Dihydrolipoyllysine-residue succinyltransferase] S-succinyldihydrolipoyllysine. 2-Oxoglutarate + Thiamin diphosphate <=> 3-Carboxy-1-hydroxypropyl-ThPP + CO2 (R00621, EC 1.2.4.2). Catalysed by 2-oxoglutarate dehydrogenase E1 component: 126659602, 126659753. Then: 3-Carboxy-1-hydroxypropyl-ThPP + Enzyme N6-(lipoyl)lysine <=> [Dihydrolipoyllysine-residue succinyltransferase] S-succinyldihydrolipoyllysine + Thiamin diphosphate (R03316, EC 1.2.4.2). Catalysed by 2-oxoglutarate dehydrogenase E1 component: 126659602, 126659753. Alternatively: 2-Oxoglutarate + Enzyme N6-(lipoyl)lysine <=> [Dihydrolipoyllysine-residue succinyltransferase] S-succinyldihydrolipoyllysine + CO2 (R01700, EC 1.2.4.2). Catalysed by 2-oxoglutarate dehydrogenase E1 component: 126659602, 126659753.
5. [Dihydrolipoyllysine-residue succinyltransferase] S-succinyldihydrolipoyllysine => Succinyl-CoA + Enzyme N6-(dihydrolipoyl)lysine. Succinyl-CoA + Enzyme N6-(dihydrolipoyl)lysine <=> CoA + [Dihydrolipoyllysine-residue succinyltransferase] S-succinyldihydrolipoyllysine (R02570, EC 2.3.1.61). Catalysed by 2-oxoglutarate dehydrogenase E2 component (dihydrolipoamide succinyltransferase): 126669150.
6. Enzyme N6-(dihydrolipoyl)lysine <=> Enzyme N6-(lipoyl)lysine. Reaction R07618 (126667508, 126668958), as in step 4 of reaction sequence 18.
7. Succinyl-CoA <=> Succinate. GTP + Succinate + CoA <=> GDP + Orthophosphate + Succinyl-CoA (R00432, EC 6.2.1.4). Catalysed by succinyl-CoA synthetase alpha subunit: 126669174; succinyl-CoA synthetase beta subunit: 126655325. Alternatively: ITP + Succinate + CoA <=> IDP + Orthophosphate + Succinyl-CoA (R00727, EC 6.2.1.4). Catalysed by succinyl-CoA synthetase alpha subunit: 126669174; succinyl-CoA synthetase beta subunit: 126655325.
8. Succinate <=> Fumarate. Quinone + Succinate <=> Hydroquinone + Fumarate (R02164, EC 1.3.5.1). Catalysed by succinate dehydrogenase (ubiquinone) flavoprotein subunit: 126679895; succinate dehydrogenase (ubiquinone) iron-sulfur subunit: 126656729, 126682845.
9. Fumarate <=> (S)-Malate. (S)-Malate <=> Fumarate + H2O (R01082, EC 4.2.1.2). Catalysed by fumarate hydratase, class II: 126687218.
10. (S)-Malate <=> Oxaloacetate. Reaction R00342 (126653575, 126656616, 126666695, 126666696, 126656214, 126657363, 126669035, 126673100), as in step 6 of reaction sequence 32.

[Reaction sequence 91]
1. D-Ribulose 1,5-bisphosphate <=> 2-Phosphoglycolate + 3-Phospho-D-glycerate. D-Ribulose 1,5-bisphosphate + Oxygen <=> 3-Phospho-D-glycerate + 2-Phosphoglycolate (R03140, EC 4.1.1.39). Catalysed by ribulose-bisphosphate carboxylase large chain: 126653687, 126653689, 126678619; ribulose-bisphosphate carboxylase small chain: 126669911, 126677526, 126686220.
2. 2-Phosphoglycolate <=> Glycolate. 2-Phosphoglycolate + H2O <=> Glycolate + Orthophosphate (R01334, EC 3.1.3.18). Catalysed by phosphoglycolate phosphatase: 126655860, 126662075.
3. Glycolate + Oxygen <=> Glyoxylate + Hydrogen peroxide (R00475, EC 1.1.3.15). Catalysed by (S)-2-hydroxy-acid oxidase: 126680545, 126680995, 126680997, 126680998, 126680999.
4. Hydrogen peroxide => Oxygen. 2 Hydrogen peroxide <=> Oxygen + 2 H2O (R00009, EC 1.11.1.6). Catalysed by catalase: 126654077, 126654082, 126666924, 126676471, 126676573.
5. From the product of step 3: Glyoxylate + L-Glutamate <=> 2-Oxoglutarate + Glycine. Glycine + 2-Oxoglutarate <=> Glyoxylate + L-Glutamate (R00372, EC 2.6.1.4, 2.6.1.44). Catalysed by alanine-glyoxylate transaminase / (R)-3-amino-2-methylpropionate-pyruvate transaminase: 126654788, 126657672, 126657673, 126661033; alanine-glyoxylate transaminase / serine-glyoxylate transaminase / serine-pyruvate transaminase: 126686822; glutamate--glyoxylate aminotransferase: 126655450.
* Alternative to step 5: Glyoxylate <=> Glycine. L-Alanine + Glyoxylate <=> Pyruvate + Glycine (R00369, EC 2.6.1.44). Catalysed by alanine-glyoxylate transaminase / (R)-3-amino-2-methylpropionate-pyruvate transaminase: 126654788, 126657672, 126657673, 126661033; alanine-glyoxylate transaminase / serine-glyoxylate transaminase / serine-pyruvate transaminase: 126686822; glutamate--glyoxylate aminotransferase: 126655450.
6. Glycine <=> L-Serine. Reaction R00945 (126656074, 126656315, 126660712, 126665832, 126667916, 126686058), as in step 1 of reaction sequence 48.
7. L-Serine + Glyoxylate <=> Hydroxypyruvate + Glycine (R00588, EC 2.6.1.45). Catalysed by alanine-glyoxylate transaminase / serine-glyoxylate transaminase / serine-pyruvate transaminase: 126686822.
8. Hydroxypyruvate <=> D-Glycerate. D-Glycerate + NAD+ <=> Hydroxypyruvate + NADH + H+ (R01388, EC 1.1.1.29, 1.1.1.81). Catalysed by glycerate dehydrogenase: 126682799; glyoxylate/hydroxypyruvate reductase: 126678745, 126678746, 126686716. Alternatively: D-Glycerate + NADP+ <=> Hydroxypyruvate + NADPH + H+ (R01392, EC 1.1.1.79, 1.1.1.81). Catalysed by glyoxylate/hydroxypyruvate reductase: 126678745, 126678746, 126686716; glyoxylate/succinic semialdehyde reductase: 126656551, 126683064.
9. D-Glycerate <=> 3-Phospho-D-glycerate. ATP + D-Glycerate <=> ADP + 3-Phospho-D-glycerate (R01514, EC 2.7.1.31). Catalysed by D-glycerate 3-kinase: 126679741.
10. From the product of step 7: Glycine <=> Ammonia. Reaction R01221 (126670131, 126667508, 126668958, 126665323), as in step 4 of reaction sequence 51.

[Reaction sequence 92 (genes listed for only part of it)]
1. Phytyl diphosphate + Homogentisate <=> 2-Methyl-6-phytylquinol. Phytyl diphosphate + Homogentisate <=> 2-Methyl-6-phytylquinol + Diphosphate + CO2 (R07500, EC 2.5.1.115). Catalysed by homogentisate phytyltransferase / homogentisate geranylgeranyltransferase: 126669579.
2. 2-Methyl-6-phytylquinol <=> 2,3-Dimethyl-5-phytylquinol. 2-Methyl-6-phytylquinol + S-Adenosyl-L-methionine <=> 2,3-Dimethyl-5-phytylquinol + S-Adenosyl-L-homocysteine (R07501, EC 2.1.1.295). Catalysed by MPBQ/MSBQ methyltransferase: 126667630, 126671211, 126686231.
3. 2,3-Dimethyl-5-phytylquinol <=> gamma-Tocopherol (R07502, EC 5.5.1.24). Catalysed by tocopherol cyclase: 126664264.
4. gamma-Tocopherol <=> alpha-Tocopherol. Reaction R07236.
5. From the product of step 1: 2-Methyl-6-phytylquinol <=> delta-Tocopherol (R07503, EC 5.5.1.24). Catalysed by tocopherol cyclase: 126664264.
6. delta-Tocopherol <=> beta-Tocopherol. Reaction R07504.
7. From the substrate of step 1: Geranylgeranyl diphosphate + Homogentisate <=> 6-Geranylgeranyl-2-methylbenzene-1,4-diol. Geranylgeranyl diphosphate + Homogentisate <=> Diphosphate + 6-Geranylgeranyl-2-methylbenzene-1,4-diol + CO2 (R10708, EC 2.5.1.116). Catalysed by homogentisate phytyltransferase / homogentisate geranylgeranyltransferase: 126669579.
8. 6-Geranylgeranyl-2-methylbenzene-1,4-diol <=> 6-Geranylgeranyl-2,3-dimethylbenzene-1,4-diol. S-Adenosyl-L-methionine + 6-Geranylgeranyl-2-methylbenzene-1,4-diol <=> S-Adenosyl-L-homocysteine + 6-Geranylgeranyl-2,3-dimethylbenzene-1,4-diol (R10710, EC 2.1.1.295). Catalysed by MPBQ/MSBQ methyltransferase: 126667630, 126671211, 126686231.
9. 6-Geranylgeranyl-2,3-dimethylbenzene-1,4-diol <=> gamma-Tocotrienol. gamma-Tocotrienol <=> 6-Geranylgeranyl-2,3-dimethylbenzene-1,4-diol (R10624, EC 5.5.1.24). Catalysed by tocopherol cyclase: 126664264.
10. gamma-Tocotrienol <=> alpha-Tocotrienol. Reaction R10491.
11. From the product of step 7: 6-Geranylgeranyl-2-methylbenzene-1,4-diol <=> delta-Tocotrienol. delta-Tocotrienol <=> 6-Geranylgeranyl-2-methylbenzene-1,4-diol (R10623, EC 5.5.1.24). Catalysed by tocopherol cyclase: 126664264.
12. delta-Tocotrienol <=> beta-Tocotrienol. Reaction R10492.

[Reaction sequence 93 (genes listed for only part of it)]
1. 1-Phosphatidyl-D-myo-inositol <=> (GlcNAc)1 (Ino-P)1. UDP-N-acetyl-D-glucosamine + 1-Phosphatidyl-D-myo-inositol <=> UDP + G00143 (R05916, EC 2.4.1.198). Catalysed by phosphatidylinositol N-acetylglucosaminyltransferase subunit H: 126670206; phosphatidylinositol N-acetylglucosaminyltransferase subunit C: 126680829; phosphatidylinositol N-acetylglucosaminyltransferase subunit Q: 126660624; phosphatidylinositol N-acetylglucosaminyltransferase subunit P: 126685678; dolichol phosphate-mannose biosynthesis regulatory protein: 126655063.
2. (GlcNAc)1 (Ino-P)1 <=> (GlcN)1 (Ino-P)1. G00143 + H2O <=> G00144 + Acetate (R05917, EC 3.5.1.89). Catalysed by N-acetylglucosaminylphosphatidylinositol deacetylase: 126660192.
3. (GlcN)1 (Ino-P)1 <=> (GlcN)1 (Ino(acyl)-P)1. Reaction R05918.
4. (GlcN)1 (Ino(acyl)-P)1 <=> (GlcN)1 (Ino(acyl)-P)1 (Man)1. Dolichyl phosphate D-mannose + G00145 <=> Dolichyl phosphate + G00146 (R05919, EC 2.4.1.-). Catalysed by GPI mannosyltransferase 1 subunit M: 126679538; GPI mannosyltransferase 1 subunit X: 126681487.
5. (GlcN)1 (Ino(acyl)-P)1 (Man)1 <=> (GlcN)1 (Ino(acyl)-P)1 (Man)2. G00146 + Dolichyl phosphate D-mannose <=> G13128 + Dolichyl phosphate (R12350, EC 2.4.1.-). Catalysed by GPI mannosyltransferase 2: 126670207.
6. (GlcN)1 (Ino(acyl)-P)1 (Man)2 <=> (GlcN)1 (Ino(acyl)-P)1 (Man)2 (EtN)1 (P)1. G13128 + Phosphatidylethanolamine <=> G00148 + 1,2-Diacyl-sn-glycerol (R12351, EC 2.7.-.-). Catalysed by GPI ethanolamine phosphate transferase 1: 126673651.
7. (GlcN)1 (Ino(acyl)-P)1 (Man)2 (EtN)1 (P)1 <=> (GlcN)1 (Ino(acyl)-P)1 (Man)3 (EtN)1 (P)1. Dolichyl phosphate D-mannose + G00148 <=> Dolichyl phosphate + G00149 (R05922, EC 2.4.1.-). Catalysed by GPI mannosyltransferase 3: 126657389.
8. (GlcN)1 (Ino(acyl)-P)1 (Man)3 (EtN)1 (P)1 <=> (GlcN)1 (Ino(acyl)-P)1 (Man)3 (EtN)2 (P)2. Phosphatidylethanolamine + G00149 <=> 1,2-Diacyl-sn-glycerol + G13044 (R08107, EC 2.7.-.-). Catalysed by GPI ethanolamine phosphate transferase 3 subunit O: 126659389.
9. (GlcN)1 (Ino(acyl)-P)1 (Man)3 (EtN)2 (P)2 <=> (GlcN)1 (Ino(acyl)-P)1 (Man)3 (EtN)3 (P)3. Phosphatidylethanolamine + G13044 <=> 1,2-Diacyl-sn-glycerol + G13152 (R12702, EC 2.7.-.-). Catalysed by ethanolamine phosphate transferase 2 subunit G: 126655617.

[Reaction sequence 94 (genes listed for only part of it)]
1. trans,trans-Farnesyl diphosphate <=> Presqualene diphosphate. 2 trans,trans-Farnesyl diphosphate <=> Diphosphate + Presqualene diphosphate (R00702, EC 2.5.1.21). Catalysed by farnesyl-diphosphate farnesyltransferase: 126682095.
2. Presqualene diphosphate <=> Squalene. Presqualene diphosphate + NADPH + H+ <=> Diphosphate + Squalene + NADP+ (R02872, EC 2.5.1.21). Catalysed by farnesyl-diphosphate farnesyltransferase: 126682095.
3. Squalene <=> (S)-2,3-Epoxysqualene. Squalene + Oxygen + [Reduced NADPH---hemoprotein reductase] <=> (S)-2,3-Epoxysqualene + [Oxidized NADPH---hemoprotein reductase] + H2O (R02874, EC 1.14.14.17). Catalysed by squalene monooxygenase: 126655749, 126660271, 126664393.
4. (S)-2,3-Epoxysqualene <=> Lanosterol. Reaction R03199.
5. Lanosterol <=> 4,4-Dimethyl-5alpha-cholesta-8,14,24-trien-3beta-ol. Lanosterol + 3 [Reduced NADPH---hemoprotein reductase] + 3 Oxygen <=> 4,4-Dimethyl-5alpha-cholesta-8,14,24-trien-3beta-ol + Formate + 3 [Oxidized NADPH---hemoprotein reductase] + 4 H2O (R05640, EC 1.14.14.154). Catalysed by sterol 14alpha-demethylase: 126673746.
6. 4,4-Dimethyl-5alpha-cholesta-8,14,24-trien-3beta-ol <=> 14-Demethyllanosterol. 14-Demethyllanosterol + NADP+ <=> 4,4-Dimethyl-5alpha-cholesta-8,14,24-trien-3beta-ol + NADPH + H+ (R05639, EC 1.3.1.70). Catalysed by Delta14-sterol reductase: 126679213.
7. 14-Demethyllanosterol <=> 4alpha-Methylzymosterol-4-carboxylate. Reaction R07509.
8. 4alpha-Methylzymosterol-4-carboxylate <=> 3-Keto-4-methylzymosterol. Reaction R07494.
9. 3-Keto-4-methylzymosterol <=> 4alpha-Methylzymosterol. Reaction R07495.
10. 4alpha-Methylzymosterol <=> 4alpha-Carboxy-5alpha-cholesta-8,24-dien-3beta-ol. Reaction R12403.
11. 4alpha-Carboxy-5alpha-cholesta-8,24-dien-3beta-ol <=> Zymosterone. Reaction R12404.
12. Zymosterone <=> Zymosterol. Reaction R12405.
13. Zymosterol <=> 5alpha-Cholest-8-en-3beta-ol. Zymosterol + NADPH + H+ <=> 5alpha-Cholest-8-en-3beta-ol + NADP+ (R07498, EC 1.3.1.72). Catalysed by Delta24-sterol reductase: 126679904, 126679905.
14. 5alpha-Cholest-8-en-3beta-ol <=> Lathosterol. Lathosterol <=> 5alpha-Cholest-8-en-3beta-ol (R03353, EC 5.3.3.5). Catalysed by cholestenol Delta-isomerase: 126674521.
15. Lathosterol <=> 7-Dehydrocholesterol. Lathosterol + 2 Ferrocytochrome b5 + Oxygen + 2 H+ <=> 7-Dehydrocholesterol + 2 Ferricytochrome b5 + 2 H2O (R07215, EC 1.14.19.20). Catalysed by Delta7-sterol 5-desaturase: 126678884.
16. 7-Dehydrocholesterol <=> Cholesterol. Reaction R01451 or R01456.

[Reaction sequence 95 (genes listed for only part of it)]
1. Malonyl-[acyl-carrier protein] <=> Malonyl-[acp] methyl ester. Reaction R09543.
2. Malonyl-[acp] methyl ester <=> 3-Ketoglutaryl-[acp] methyl ester. Malonyl-[acp] methyl ester + Malonyl-[acyl-carrier protein] <=> 3-Ketoglutaryl-[acp] methyl ester + CO2 + Acyl-carrier protein (R10115, EC 2.3.1.179). Catalysed by 3-oxoacyl-[acyl-carrier-protein] synthase II: 126655469, 126667842, 126676332, 126682157.

The pathway described above: Metabolic pathways - Mercurialis annua (annual mercury)
KEGG pathway mean01100
